One subsystem of sma_target_model_sco_complete (kaist-sbml/gem), a genome-scale metabolic model of an organism or community that the file does not name: 7 reactions and 22 genes.

1. L-alanine dehydrogenase, EC 1.4.1.1
   H2O + NAD+ + L-Alanine => H+ + NADH + Ammonium + Pyruvate  (cytoplasm)
   Genes: SAP1_RS33545

2. L-alanine transaminase, EC 2.6.1.2
   L-Alanine + 2-Oxoglutarate <=> Pyruvate + L-Glutamate  (cytoplasm)
   Genes: SAP1_RS17065 or SAP1_RS25410 or SAP1_RS10605

3. 3-Aminopropanoate:2-oxoglutarate aminotransferase
   2-Oxoglutarate + beta-Alanine <=> Malonate semialdehyde + L-Glutamate  (cytoplasm)
   Genes: SAP1_RS23595 or SAP1_RS11990 or SAP1_RS10325 or SAP1_RS36625 or SAP1_RS17755 or SAP1_RS13505 or SAP1_RS12905 or SAP1_RS34840 or SAP1_RS08745 or SAP1_RS13645 or SAP1_RS36875 or SAP1_RS23595 or SAP1_RS11990 or SAP1_RS10325 or SAP1_RS36625 or SAP1_RS17755 or SAP1_RS13505 or SAP1_RS12905 or SAP1_RS08745 or SAP1_RS13645 or SAP1_RS36875 or SAP1_RS36525

4. aspartate transaminase, EC 2.6.1.1
   2-Oxoglutarate + L-Aspartate <=> L-Glutamate + Oxaloacetate  (cytoplasm)
   Genes: SAP1_RS17065 or SAP1_RS23410 or SAP1_RS25410 or SAP1_RS10605

5. alanine racemase, EC 5.1.1.1
   L-Alanine <=> D-Alanine  (cytoplasm)
   Genes: SAP1_RS25710

6. asparagine synthase (glutamine-hydrolysing), EC 6.3.5.4
   H2O + L-Aspartate + ATP + L-Glutamine => AMP + H+ + L-Glutamate + L-Asparagine + Diphosphate  (cytoplasm)
   Genes: SCO0386

7. L-aspartate oxidase, EC 1.4.3.16, 1.4.3.2
   H2O + L-Aspartate + O2 => Hydrogen peroxide + Oxaloacetate + Ammonium  (cytoplasm)
   Genes: SAP1_RS24285 or SAP1_RS17635 or SAP1_RS16530

Genes: SAP1_RS33545, SAP1_RS25710, SAP1_RS17065, SAP1_RS25410, SAP1_RS10605, SAP1_RS23595, SAP1_RS11990, SAP1_RS10325, SAP1_RS36625, SAP1_RS17755, SAP1_RS13505, SAP1_RS12905, SAP1_RS34840, SAP1_RS08745, SAP1_RS13645, SAP1_RS36875, SAP1_RS36525, SCO0386, SAP1_RS24285, SAP1_RS17635, SAP1_RS16530, SAP1_RS23410

Subsystem: Alanine and Aspartate Metabolism